Pathway: Sulfoquinovose metabolism - Shigella flexneri 2002017 (serotype Fxv)
KEGG pathway sfe00566
Organism: Shigella flexneri 2002017 (serotype Fxv) (Prokaryotes > Bacteria > Enterobacteria > Shigella)
The steps and any description are KEGG's general ones. This genome's genes are matched to them by orthology.

## Sulfoquinovose degradation, sulfoglycolytic Embden-Meyerhof pathway, beta-sulfoquinovose => (S)-DHPS (module M01049, complete in this genome)
(1) 6-Sulfo-beta-D-quinovose <=> 6-Deoxy-6-sulfo-D-fructose (R10765, EC 5.3.1.31). Catalysed by sulfoquinovose isomerase: yihS (SFxv_4306).
(2) 6-Deoxy-6-sulfo-D-fructose => 6-Deoxy-6-sulfo-D-fructose 1-phosphate. ATP + 6-Deoxy-6-sulfo-D-fructose <=> ADP + 6-Deoxy-6-sulfo-D-fructose 1-phosphate (R10970, EC 2.7.1.184). Catalysed by sulfofructose kinase: yihV (SFxv_4309).
(3) 6-Deoxy-6-sulfo-D-fructose 1-phosphate => (2S)-3-Sulfolactaldehyde. 6-Deoxy-6-sulfo-D-fructose 1-phosphate <=> Glycerone phosphate + (2S)-3-Sulfolactaldehyde (R10760, EC 4.1.2.57). Catalysed by sulfofructosephosphate aldolase: yihT (SFxv_4307).
(4) (2S)-3-Sulfolactaldehyde => (2S)-2,3-Dihydroxypropane-1-sulfonate. (2S)-2,3-Dihydroxypropane-1-sulfonate + NAD+ <=> (2S)-3-Sulfolactaldehyde + NADH + H+ (R10719, EC 1.1.1.373). Catalysed by 4-hydroxybutyrate dehydrogenase / sulfolactaldehyde 3-reductase: yihU (SFxv_4308).

## Further reactions
- (2R)-3-Sulfolactate <=> 3-Sulfopyruvate. (2R)-3-Sulfolactate + NAD+ <=> 3-Sulfopyruvate + NADH + H+ (R07136, EC 1.1.1.37). Catalysed by malate dehydrogenase: mdh (SFxv_3587).

## Other genes on the map
- yihQ (SFxv_4304): Alpha-glucosidase yihQ [K15922; EC 3.2.1.199]
- yihR (SFxv_4305): putative aldose-1-epimerase [K28636; EC 5.1.3.43]

## Modules complete in this genome
- Sulfoquinovose degradation, sulfoglycolytic Embden-Meyerhof pathway, beta-sulfoquinovose => (S)-DHPS (M01049)
